One subsystem of AGORA2 Campylobacter jejuni subsp jejuni 2008 988, a genome-scale metabolic model of Campylobacter jejuni subsp jejuni 2008 988, version 2.01: 9 reactions and 14 genes.

1. 2-Hydroxybutyrate:NAD+ Oxidoreductase, EC 1.1.1.27
   2-Hydroxybutyrate + NAD+ <=> 2-Oxobutanoate + H+ + NADH  (cytosol)
   Genes: CJE154_RS05930 or WP_002871692.1

2. ATP:branched-chain-fatty-acid 1-phosphotransferase
   ATP + H+ + Isobutyrate, 2-Methylpropanoate <=> 2-Methylpropanoyl phosphate + ADP  (cytosol)
   Genes: WP_002852266.1

3. 2-methylcitrate dehydratase, EC 4.2.1.79
   2-methylcitrate(3-) => (Z)-but-2-ene-1,2,3-tricarboxylate + H2O  (cytosol)
   Genes: WP_002829456.1

4. 3-Oxopropanoate:NADP+ oxidoreductase (decarboxylating, CoA-acetylating)
   CoA + 3-oxopropanoate + NADP+ <=> H+ + Malonyl-CoA + NADPH  (cytosol)
   Genes: WP_002868665.1 or CJE154_RS01425

5. Malonyl CoA pyruvate carboxytransferase
   Malonyl-CoA + Pyruvate <=> Acetyl-CoA + Oxaloacetate  (cytosol)
   Genes: WP_002852714.1 or CJE154_RS01055

6. S 2 Methyl 3 oxopropanoyl CoA pyruvate carboxyltransferase
   (S)-methylmalonyl-CoA(5-) + Pyruvate <=> Oxaloacetate + Propanoyl-CoA  (cytosol)
   Genes: WP_002852714.1 or CJE154_RS01055

7. Phosphate acetyltransferase, EC 2.3.1.8
   phosphate + Propanoyl-CoA => CoA + Propanoyl phosphate  (cytosol)
   Genes: CJE154_RS01770 or WP_002858635.1

8. Propionate kinase, EC 2.7.2.1
   ADP + Propanoyl phosphate <=> ATP + Propionate  (cytosol)
   Genes: CJE154_RS01775 or WP_002852136.1

9. Acetate Coenzyme A Ligase (ADP-Forming), EC 6.2.1.13
   ATP + CoA + Propionate => ADP + phosphate + Propanoyl-CoA  (cytosol)
   Genes: unknown gene and (CJE154_RS00990 or WP_002851288.1)

Subsystem: Propanoate metabolism